A KEGG organism pathway
Organism: Leclercia sp. LSNIH1 (Prokaryotes > Bacteria > Enterobacteria > Leclercia)
Derived from the reference map by orthology, which does not show that the pathway is active here.

[Reaction sequence 1]
1) Acetyl-[acyl-carrier protein] + Malonyl-[acyl-carrier protein] => Acetoacetyl-[acp]. Acetyl-[acyl-carrier protein] + Malonyl-[acyl-carrier protein] <=> Acetoacetyl-[acp] + CO2 + Acyl-carrier protein (R04355, EC 2.3.1.179, 2.3.1.41). Catalysed by 3-oxoacyl-[acyl-carrier-protein] synthase I: C2U54_20975; 3-oxoacyl-[acyl-carrier-protein] synthase II: C2U54_13585.
2) Acetoacetyl-[acp] <=> (3R)-3-Hydroxybutanoyl-[acyl-carrier protein]. (3R)-3-Hydroxybutanoyl-[acyl-carrier protein] + NADP+ <=> Acetoacetyl-[acp] + NADPH + H+ (R04533, EC 1.1.1.100). Catalysed by 3-oxoacyl-[acyl-carrier protein] reductase: C2U54_10880, C2U54_13575, C2U54_18495, C2U54_21950.
3) (3R)-3-Hydroxybutanoyl-[acyl-carrier protein] <=> But-2-enoyl-[acyl-carrier protein]. (3R)-3-Hydroxybutanoyl-[acyl-carrier protein] <=> But-2-enoyl-[acyl-carrier protein] + H2O (R04428, EC 4.2.1.59). Catalysed by 3-hydroxyacyl-[acyl-carrier protein] dehydratase / trans-2-decenoyl-[acyl-carrier protein] isomerase: C2U54_12740; 3-hydroxyacyl-[acyl-carrier-protein] dehydratase: fabZ (C2U54_09145).
4) But-2-enoyl-[acyl-carrier protein] <=> Butyryl-[acp]. Butyryl-[acp] + NAD+ <=> But-2-enoyl-[acyl-carrier protein] + NADH + H+ (R04429, EC 1.3.1.9). Catalysed by enoyl-[acyl-carrier protein] reductase I: C2U54_17880. Alternatively: Butyryl-[acp] + NADP+ <=> But-2-enoyl-[acyl-carrier protein] + NADPH + H+ (R04430, EC 1.3.1.10). Catalysed by enoyl-[acyl-carrier protein] reductase I: C2U54_17880.
5) Butyryl-[acp] + Malonyl-[acyl-carrier protein] => 3-Oxohexanoyl-[acp]. Butyryl-[acp] + Malonyl-[acyl-carrier protein] <=> 3-Oxohexanoyl-[acp] + CO2 + Acyl-carrier protein (R04952, EC 2.3.1.179, 2.3.1.41). Catalysed by 3-oxoacyl-[acyl-carrier-protein] synthase I: C2U54_20975; 3-oxoacyl-[acyl-carrier-protein] synthase II: C2U54_13585.
6) 3-Oxohexanoyl-[acp] <=> (3R)-3-Hydroxyhexanoyl-[acyl-carrier protein]. (3R)-3-Hydroxyhexanoyl-[acyl-carrier protein] + NADP+ <=> 3-Oxohexanoyl-[acp] + NADPH + H+ (R04953, EC 1.1.1.100). Catalysed by 3-oxoacyl-[acyl-carrier protein] reductase: C2U54_10880, C2U54_13575, C2U54_18495, C2U54_21950.
7) (3R)-3-Hydroxyhexanoyl-[acyl-carrier protein] <=> trans-Hex-2-enoyl-[acp]. (3R)-3-Hydroxyhexanoyl-[acyl-carrier protein] <=> trans-Hex-2-enoyl-[acp] + H2O (R04954, EC 4.2.1.59). Catalysed by 3-hydroxyacyl-[acyl-carrier protein] dehydratase / trans-2-decenoyl-[acyl-carrier protein] isomerase: C2U54_12740; 3-hydroxyacyl-[acyl-carrier-protein] dehydratase: fabZ.
8) trans-Hex-2-enoyl-[acp] <=> Hexanoyl-[acp]. Hexanoyl-[acp] + NAD+ <=> trans-Hex-2-enoyl-[acp] + NADH + H+ (R04955, EC 1.3.1.9). Catalysed by enoyl-[acyl-carrier protein] reductase I: C2U54_17880. Alternatively: Hexanoyl-[acp] + NADP+ <=> trans-Hex-2-enoyl-[acp] + NADPH + H+ (R04956, EC 1.3.1.10). Catalysed by enoyl-[acyl-carrier protein] reductase I: C2U54_17880.
9) Hexanoyl-[acp] + Malonyl-[acyl-carrier protein] => 3-Oxooctanoyl-[acp]. Hexanoyl-[acp] + Malonyl-[acyl-carrier protein] <=> 3-Oxooctanoyl-[acp] + CO2 + Acyl-carrier protein (R04957, EC 2.3.1.179, 2.3.1.41). Catalysed by 3-oxoacyl-[acyl-carrier-protein] synthase I: C2U54_20975; 3-oxoacyl-[acyl-carrier-protein] synthase II: C2U54_13585.
10) 3-Oxooctanoyl-[acp] <=> (3R)-3-Hydroxyoctanoyl-[acyl-carrier protein]. (3R)-3-Hydroxyoctanoyl-[acyl-carrier protein] + NADP+ <=> 3-Oxooctanoyl-[acp] + NADPH + H+ (R04536, EC 1.1.1.100). Catalysed by 3-oxoacyl-[acyl-carrier protein] reductase: C2U54_10880, C2U54_13575, C2U54_18495, C2U54_21950.
11) (3R)-3-Hydroxyoctanoyl-[acyl-carrier protein] <=> trans-Oct-2-enoyl-[acp]. (3R)-3-Hydroxyoctanoyl-[acyl-carrier protein] <=> trans-Oct-2-enoyl-[acp] + H2O (R04537, EC 4.2.1.59). Catalysed by 3-hydroxyacyl-[acyl-carrier protein] dehydratase / trans-2-decenoyl-[acyl-carrier protein] isomerase: C2U54_12740; 3-hydroxyacyl-[acyl-carrier-protein] dehydratase: fabZ.
12) trans-Oct-2-enoyl-[acp] <=> Octanoyl-[acp]. Octanoyl-[acp] + NAD+ <=> trans-Oct-2-enoyl-[acp] + NADH + H+ (R04958, EC 1.3.1.9). Catalysed by enoyl-[acyl-carrier protein] reductase I: C2U54_17880. Alternatively: Octanoyl-[acp] + NADP+ <=> trans-Oct-2-enoyl-[acp] + NADPH + H+ (R04959, EC 1.3.1.10). Catalysed by enoyl-[acyl-carrier protein] reductase I: C2U54_17880.
13) Octanoyl-[acp] + Malonyl-[acyl-carrier protein] => 3-Oxodecanoyl-[acp]. Octanoyl-[acp] + Malonyl-[acyl-carrier protein] <=> 3-Oxodecanoyl-[acp] + CO2 + Acyl-carrier protein (R04960, EC 2.3.1.179, 2.3.1.41). Catalysed by 3-oxoacyl-[acyl-carrier-protein] synthase I: C2U54_20975; 3-oxoacyl-[acyl-carrier-protein] synthase II: C2U54_13585.
14) 3-Oxodecanoyl-[acp] <=> (3R)-3-Hydroxydecanoyl-[acyl-carrier protein]. (3R)-3-Hydroxydecanoyl-[acyl-carrier protein] + NADP+ <=> 3-Oxodecanoyl-[acp] + NADPH (R04534, EC 1.1.1.100). Catalysed by 3-oxoacyl-[acyl-carrier protein] reductase: C2U54_10880, C2U54_13575, C2U54_18495, C2U54_21950.
15) (3R)-3-Hydroxydecanoyl-[acyl-carrier protein] <=> trans-Dec-2-enoyl-[acp]. (3R)-3-Hydroxydecanoyl-[acyl-carrier protein] <=> trans-Dec-2-enoyl-[acp] + H2O (R04535, EC 4.2.1.59). Catalysed by 3-hydroxyacyl-[acyl-carrier protein] dehydratase / trans-2-decenoyl-[acyl-carrier protein] isomerase: C2U54_12740; 3-hydroxyacyl-[acyl-carrier-protein] dehydratase: fabZ.
16) trans-Dec-2-enoyl-[acp] <=> Decanoyl-[acp]. Decanoyl-[acp] + NAD+ <=> trans-Dec-2-enoyl-[acp] + NADH + H+ (R04961, EC 1.3.1.9). Catalysed by enoyl-[acyl-carrier protein] reductase I: C2U54_17880. Alternatively: Decanoyl-[acp] + NADP+ <=> trans-Dec-2-enoyl-[acp] + NADPH + H+ (R04962, EC 1.3.1.10). Catalysed by enoyl-[acyl-carrier protein] reductase I: C2U54_17880.
17) Decanoyl-[acp] + Malonyl-[acyl-carrier protein] => 3-Oxododecanoyl-[acp]. Decanoyl-[acp] + Malonyl-[acyl-carrier protein] <=> 3-Oxododecanoyl-[acp] + CO2 + Acyl-carrier protein (R04963, EC 2.3.1.179, 2.3.1.41). Catalysed by 3-oxoacyl-[acyl-carrier-protein] synthase I: C2U54_20975; 3-oxoacyl-[acyl-carrier-protein] synthase II: C2U54_13585.
18) 3-Oxododecanoyl-[acp] <=> (3R)-3-Hydroxydodecanoyl-[acyl-carrier protein]. (3R)-3-Hydroxydodecanoyl-[acyl-carrier protein] + NADP+ <=> 3-Oxododecanoyl-[acp] + NADPH + H+ (R04964, EC 1.1.1.100). Catalysed by 3-oxoacyl-[acyl-carrier protein] reductase: C2U54_10880, C2U54_13575, C2U54_18495, C2U54_21950.
19) (3R)-3-Hydroxydodecanoyl-[acyl-carrier protein] <=> trans-Dodec-2-enoyl-[acp]. (3R)-3-Hydroxydodecanoyl-[acyl-carrier protein] <=> trans-Dodec-2-enoyl-[acp] + H2O (R04965, EC 4.2.1.59). Catalysed by 3-hydroxyacyl-[acyl-carrier protein] dehydratase / trans-2-decenoyl-[acyl-carrier protein] isomerase: C2U54_12740; 3-hydroxyacyl-[acyl-carrier-protein] dehydratase: fabZ.
20) trans-Dodec-2-enoyl-[acp] <=> Dodecanoyl-[acyl-carrier protein]. Dodecanoyl-[acyl-carrier protein] + NAD+ <=> trans-Dodec-2-enoyl-[acp] + NADH + H+ (R04724, EC 1.3.1.9). Catalysed by enoyl-[acyl-carrier protein] reductase I: C2U54_17880. Alternatively: Dodecanoyl-[acyl-carrier protein] + NADP+ <=> trans-Dodec-2-enoyl-[acp] + NADPH + H+ (R04725, EC 1.3.1.10). Catalysed by enoyl-[acyl-carrier protein] reductase I: C2U54_17880.
21) Dodecanoyl-[acyl-carrier protein] + Malonyl-[acyl-carrier protein] => 3-Oxotetradecanoyl-[acp]. Dodecanoyl-[acyl-carrier protein] + Malonyl-[acyl-carrier protein] <=> 3-Oxotetradecanoyl-[acp] + CO2 + Acyl-carrier protein (R04726, EC 2.3.1.179, 2.3.1.41). Catalysed by 3-oxoacyl-[acyl-carrier-protein] synthase I: C2U54_20975; 3-oxoacyl-[acyl-carrier-protein] synthase II: C2U54_13585.
22) 3-Oxotetradecanoyl-[acp] <=> (3R)-3-Hydroxytetradecanoyl-[acyl-carrier protein]. (3R)-3-Hydroxytetradecanoyl-[acyl-carrier protein] + NADP+ <=> 3-Oxotetradecanoyl-[acp] + NADPH + H+ (R04566, EC 1.1.1.100). Catalysed by 3-oxoacyl-[acyl-carrier protein] reductase: C2U54_10880, C2U54_13575, C2U54_18495, C2U54_21950.
23) (3R)-3-Hydroxytetradecanoyl-[acyl-carrier protein] <=> trans-Tetradec-2-enoyl-[acp]. (3R)-3-Hydroxytetradecanoyl-[acyl-carrier protein] <=> trans-Tetradec-2-enoyl-[acp] + H2O (R04568, EC 4.2.1.59). Catalysed by 3-hydroxyacyl-[acyl-carrier protein] dehydratase / trans-2-decenoyl-[acyl-carrier protein] isomerase: C2U54_12740; 3-hydroxyacyl-[acyl-carrier-protein] dehydratase: fabZ.
24) trans-Tetradec-2-enoyl-[acp] <=> Tetradecanoyl-[acp]. Tetradecanoyl-[acp] + NAD+ <=> trans-Tetradec-2-enoyl-[acp] + NADH + H+ (R04966, EC 1.3.1.9). Catalysed by enoyl-[acyl-carrier protein] reductase I: C2U54_17880. Alternatively: Tetradecanoyl-[acp] + NADP+ <=> trans-Tetradec-2-enoyl-[acp] + NADPH + H+ (R04967, EC 1.3.1.10). Catalysed by enoyl-[acyl-carrier protein] reductase I: C2U54_17880.
25) Tetradecanoyl-[acp] + Malonyl-[acyl-carrier protein] => 3-Oxohexadecanoyl-[acp]. Tetradecanoyl-[acp] + Malonyl-[acyl-carrier protein] <=> 3-Oxohexadecanoyl-[acp] + CO2 + Acyl-carrier protein (R04968, EC 2.3.1.179, 2.3.1.41). Catalysed by 3-oxoacyl-[acyl-carrier-protein] synthase I: C2U54_20975; 3-oxoacyl-[acyl-carrier-protein] synthase II: C2U54_13585.
26) 3-Oxohexadecanoyl-[acp] <=> (3R)-3-Hydroxypalmitoyl-[acyl-carrier protein]. (3R)-3-Hydroxypalmitoyl-[acyl-carrier protein] + NADP+ <=> 3-Oxohexadecanoyl-[acp] + NADPH + H+ (R04543, EC 1.1.1.100). Catalysed by 3-oxoacyl-[acyl-carrier protein] reductase: C2U54_10880, C2U54_13575, C2U54_18495, C2U54_21950.
27) (3R)-3-Hydroxypalmitoyl-[acyl-carrier protein] <=> trans-Hexadec-2-enoyl-[acp]. (3R)-3-Hydroxypalmitoyl-[acyl-carrier protein] <=> trans-Hexadec-2-enoyl-[acp] + H2O (R04544, EC 4.2.1.59). Catalysed by 3-hydroxyacyl-[acyl-carrier protein] dehydratase / trans-2-decenoyl-[acyl-carrier protein] isomerase: C2U54_12740; 3-hydroxyacyl-[acyl-carrier-protein] dehydratase: fabZ.
28) trans-Hexadec-2-enoyl-[acp] <=> Hexadecanoyl-[acp]. Hexadecanoyl-[acp] + NAD+ <=> trans-Hexadec-2-enoyl-[acp] + NADH + H+ (R04969, EC 1.3.1.9). Catalysed by enoyl-[acyl-carrier protein] reductase I: C2U54_17880. Alternatively: Hexadecanoyl-[acp] + NADP+ <=> trans-Hexadec-2-enoyl-[acp] + NADPH + H+ (R04970, EC 1.3.1.10). Catalysed by enoyl-[acyl-carrier protein] reductase I: C2U54_17880.

[Reaction sequence 2 (genes listed for only part of it)]
1) Acetyl-CoA <=> Malonyl-CoA. ATP + Acetyl-CoA + HCO3- <=> ADP + Orthophosphate + Malonyl-CoA (R00742, EC 6.4.1.2). Catalysed by acetyl-CoA carboxylase, biotin carboxylase subunit: accC (C2U54_02370); acetyl-CoA carboxylase carboxyl transferase subunit alpha: C2U54_09170; acetyl-CoA carboxylase carboxyl transferase subunit beta: C2U54_20940; acetyl-CoA carboxylase biotin carboxyl carrier protein: C2U54_02365.
2) Malonyl-CoA => Malonyl-[acyl-carrier protein]. Malonyl-CoA + Acyl-carrier protein <=> CoA + Malonyl-[acyl-carrier protein] (R01626, EC 2.3.1.39). Catalysed by [acyl-carrier-protein] S-malonyltransferase: fabD (C2U54_13570).
3) From the substrate of step 1: Acetyl-CoA => Acetyl-[acyl-carrier protein]. Reaction R01624. No gene is listed for this step.
4) Acetyl-[acyl-carrier protein] + Malonyl-[acyl-carrier protein] => Acetoacetyl-[acp]. Reaction R04355 (C2U54_20975, C2U54_13585), as in step 1 of reaction sequence 1.
  Alternative to steps 3-4: Acetyl-CoA + Malonyl-[acyl-carrier protein] => Acetoacetyl-[acp]. Acetyl-CoA + Malonyl-[acyl-carrier protein] <=> Acetoacetyl-[acp] + CoA + CO2 (R10707, EC 2.3.1.180). Catalysed by 3-oxoacyl-[acyl-carrier-protein] synthase III: C2U54_13565.

[Further reactions]
  Hexadecanoic acid => Palmitoyl-CoA. ATP + Hexadecanoic acid + CoA <=> AMP + Palmitoyl-CoA + Diphosphate (R01280, EC 6.2.1.3). Catalysed by long-chain-fatty-acid---CoA ligase: C2U54_18670.
  Acyl-[acyl-carrier protein] + Malonyl-[acyl-carrier protein] => 3-Oxoacyl-[acyl-carrier protein]. Acyl-[acyl-carrier protein] + Malonyl-[acyl-carrier protein] <=> 3-Oxoacyl-[acyl-carrier protein] + CO2 + Acyl-carrier protein (R02768, EC 2.3.1.179, 2.3.1.41). Catalysed by 3-oxoacyl-[acyl-carrier-protein] synthase I: C2U54_20975; 3-oxoacyl-[acyl-carrier-protein] synthase II: C2U54_13585.
  3-Oxoacyl-[acyl-carrier protein] <=> (3R)-3-Hydroxyacyl-[acyl-carrier protein]. (3R)-3-Hydroxyacyl-[acyl-carrier protein] + NADP+ <=> 3-Oxoacyl-[acyl-carrier protein] + NADPH + H+ (R02767, EC 1.1.1.100). Catalysed by 3-oxoacyl-[acyl-carrier protein] reductase: C2U54_10880, C2U54_13575, C2U54_18495, C2U54_21950.
  (3R)-3-Hydroxyacyl-[acyl-carrier protein] <=> trans-2,3-Dehydroacyl-[acyl-carrier protein]. (3R)-3-Hydroxyacyl-[acyl-carrier protein] <=> trans-2,3-Dehydroacyl-[acyl-carrier protein] + H2O (R10208, EC 4.2.1.59). Catalysed by 3-hydroxyacyl-[acyl-carrier protein] dehydratase / trans-2-decenoyl-[acyl-carrier protein] isomerase: C2U54_12740; 3-hydroxyacyl-[acyl-carrier-protein] dehydratase: fabZ.
  trans-2,3-Dehydroacyl-[acyl-carrier protein] <=> Acyl-[acyl-carrier protein]. Acyl-[acyl-carrier protein] + NAD+ <=> trans-2,3-Dehydroacyl-[acyl-carrier protein] + NADH + H+ (R01403, EC 1.3.1.9). Catalysed by enoyl-[acyl-carrier protein] reductase I: C2U54_17880.
  trans-2,3-Dehydroacyl-[acyl-carrier protein] <=> Acyl-[acyl-carrier protein]. Acyl-[acyl-carrier protein] + NADP+ <=> trans-2,3-Dehydroacyl-[acyl-carrier protein] + NADPH + H+ (R01404, EC 1.3.1.10). Catalysed by enoyl-[acyl-carrier protein] reductase I: C2U54_17880.
  Hexadecanoyl-[acp] + Malonyl-[acyl-carrier protein] => 3-Oxostearoyl-[acp]. Hexadecanoyl-[acp] + Malonyl-[acyl-carrier protein] <=> 3-Oxostearoyl-[acp] + Acyl-carrier protein + CO2 (R07762, EC 2.3.1.179, 2.3.1.41). Catalysed by 3-oxoacyl-[acyl-carrier-protein] synthase I: C2U54_20975; 3-oxoacyl-[acyl-carrier-protein] synthase II: C2U54_13585.
  3-Oxostearoyl-[acp] <=> (3R)-3-Hydroxyoctadecanoyl-[acyl-carrier protein]. 3-Oxostearoyl-[acp] + NADPH + H+ <=> (3R)-3-Hydroxyoctadecanoyl-[acyl-carrier protein] + NADP+ (R07763, EC 1.1.1.100). Catalysed by 3-oxoacyl-[acyl-carrier protein] reductase: C2U54_10880, C2U54_13575, C2U54_18495, C2U54_21950.
  (3R)-3-Hydroxyoctadecanoyl-[acyl-carrier protein] <=> (2E)-Octadecenoyl-[acp]. (3R)-3-Hydroxyoctadecanoyl-[acyl-carrier protein] <=> (2E)-Octadecenoyl-[acp] + H2O (R07764, EC 2.3.1.-, 4.2.1.-). Catalysed by 3-hydroxyacyl-[acyl-carrier-protein] dehydratase: fabZ.
  (2E)-Octadecenoyl-[acp] <=> Octadecanoyl-[acyl-carrier protein]. (2E)-Octadecenoyl-[acp] + NADH + H+ <=> Octadecanoyl-[acyl-carrier protein] + NAD+ (R07765, EC 1.3.1.9). Catalysed by enoyl-[acyl-carrier protein] reductase I: C2U54_17880.
  trans-Dec-2-enoyl-[acp] <=> cis-Dec-3-enoyl-[acp] (R07639, EC 5.3.3.14). Catalysed by 3-hydroxyacyl-[acyl-carrier protein] dehydratase / trans-2-decenoyl-[acyl-carrier protein] isomerase: C2U54_12740.
  Long-chain fatty acid => Long-chain acyl-CoA. ATP + Long-chain fatty acid + CoA <=> AMP + Diphosphate + Long-chain acyl-CoA (R00390, EC 6.2.1.3). Catalysed by long-chain-fatty-acid---CoA ligase: C2U54_18670.

[Other genes on the map]
  C2U54_13580: acyl carrier protein [K02078]

The pathway described above: Fatty acid biosynthesis - Leclercia sp. LSNIH1
KEGG pathway lei00061
Class: Metabolism > Lipid metabolism

[Modules complete in this genome]
  beta-Oxidation, acyl-CoA synthesis (M00086)
  Fatty acid biosynthesis, initiation (M00082)
  Fatty acid biosynthesis, elongation (M00083)
